AGORA2 Helicobacter pylori Rif2: Fatty acid oxidation
Organism: Helicobacter pylori Rif2
9 reactions and 9 genes.
Reactions are grouped by the subsystem they have in other AGORA2 strains.

1. acetyl-CoA C-acyltransferase (butanoyl-CoA) (r), EC 2.3.1.16
   Acetyl-CoA + Butanoyl-CoA ⇌ 3-Oxohexanoyl-CoA + CoA  (cytoplasm)
   Genes: C730_RS03520 or C730_RS03520 or WP_001006979.1

2. acetyl-CoA C-acyltransferase (hexanoyl-CoA) (r), EC 2.3.1.16
   Acetyl-CoA + Hexanoyl-CoA (n-C6:0CoA) ⇌ 3-Oxooctanoyl-CoA + CoA  (cytoplasm)
   Genes: C730_RS03520

3. acetyl-CoA C-acyltransferase (octanoyl-CoA) (r), EC 2.3.1.16
   Acetyl-CoA + Octanoyl-CoA (n-C8:0CoA) ⇌ 3-Oxodecanoyl-CoA + CoA  (cytoplasm)
   Genes: C730_RS03520

4. acetyl-CoA C-acyltransferase (decanoyl-CoA) (r), EC 2.3.1.16
   Acetyl-CoA + Decanoyl-CoA (n-C10:0CoA) ⇌ 3-Oxododecanoyl-CoA + CoA  (cytoplasm)
   Genes: C730_RS03520

5. acetyl-CoA C-acyltransferase (dodecanoyl-CoA) (r), EC 2.3.1.16
   Acetyl-CoA + Dodecanoyl-CoA (n-C12:0CoA) ⇌ 3-Oxotetradecanoyl-CoA + CoA  (cytoplasm)
   Genes: C730_RS03520

6. acetyl-CoA C-acyltransferase (tetradecanoyl-CoA) (r), EC 2.3.1.16
   Acetyl-CoA + Tetradecanoyl-CoA (n-C14:0CoA) ⇌ 3-oxopalmitoyl-CoA(4-) + CoA  (cytoplasm)
   Genes: C730_RS03520

7. O-Acylcarnitine acylhydrolase
   H2O + O-Acylcarnitine ⇌ R total + L-Carnitine + H+  (cytoplasm)
   Genes: WP_000542222.1

8. Acetyl Coenzyme A Acp Transacylase, EC 2.3.1.38
   acyl carrier protein + Acetyl-CoA ⇌ Acetyl-ACP + CoA  (cytoplasm)
   Genes: C730_RS01040 and C730_RS02885

9. Palmitoyl-CoA:retinol O-acyltransferase
   O2 + Palmitoyl-CoA (n-C16:0CoA) + All-trans-Retinol → Retinyl Palmitate + CoA + H2O  (cytoplasm)
   Genes: C730_RS04600 or C730_RS04610 or C730_RS04615 or C730_RS04605

Genes: C730_RS03520, WP_001006979.1, WP_000542222.1, C730_RS01040, C730_RS02885, C730_RS04600, C730_RS04610, C730_RS04615, C730_RS04605